Cardiolipin Biosynthesis CL(22:6(4Z,7Z,10Z,13Z,16Z,19Z)/14:0/18:0/22:5(4Z,7Z,10Z,13Z,16Z)) (SMP0673881)

Organism: Rattus norvegicus
Category: Metabolite Pathway / Metabolic

Summary
Cardiolipin (CL) is an important component of the inner mitochondrial membrane where it constitutes about 20% of the total lipid composition. It is essential for the optimal function of numerous enzymes that are involved in mitochondrial energy metabolism (Wikipedia). Cardiolipin biosynthesis occurs mainly in the mitochondria, but there also exists an alternative synthesis route for CDP-diacylglycerol that takes place in the endoplasmic reticulum. This second route may supplement this pathway. All membrane-localized enzymes are coloured dark green in the image. First, dihydroxyacetone phosphate (or glycerone phosphate) from glycolysis is used by the cytosolic enzyme glycerol-3-phosphate dehydrogenase [NAD(+)] to synthesize sn-glycerol 3-phosphate. Second, the mitochondrial outer membrane enzyme glycerol-3-phosphate acyltransferase esterifies an acyl-group to the sn-1 position of sn-glycerol 3-phosphate to form 1-acyl-sn-glycerol 3-phosphate (lysophosphatidic acid or LPA). Third, the enzyme 1-acyl-sn-glycerol-3-phosphate acyltransferase converts LPA into phosphatidic acid (PA or 1,2-diacyl-sn-glycerol 3-phosphate) by esterifying an acyl-group to the sn-2 position of the glycerol backbone. PA is then transferred to the inner mitochondrial membrane to continue cardiolipin synthesis. Fourth, magnesium-dependent phosphatidate cytidylyltransferase catalyzes the conversion of PA into CDP-diacylglycerol. Fifth, CDP-diacylglycerol--glycerol-3-phosphate 3-phosphatidyltransferase synthesizes phosphatidylglycerophosphate (PGP). Sixth, phosphatidylglycerophosphatase and protein-tyrosine phosphatase dephosphorylates PGP to form phosphatidylglycerol (PG). Last, cardiolipin synthase catalyzes the synthesis of cardiolipin by transferring a phosphatidyl group from a second CDP-diacylglycerol to PG. It requires a divalent metal cation cofactor.

References
PMID 15057822, PMID 22673903, PMID 15489334, PMID 15632090